A KEGG organism pathway
Organism: Halocatena salina (Prokaryotes > Archaea > Methanobacteriota > Halocatena)
Derived from the reference map by orthology, which does not show that the pathway is active here.

Reaction sequence 1:
Step 1: ADP => dADP. dADP + Thioredoxin disulfide + H2O <=> Thioredoxin + ADP (R02017, EC 1.17.4.1). Catalysed by ribonucleoside-diphosphate reductase alpha chain: MW046_07000; ribonucleoside-diphosphate reductase beta chain: MW046_07490, MW046_08235, MW046_11935, MW046_15220.
Step 2: dADP <=> dATP. ATP + dADP <=> ADP + dATP (R01137, EC 2.7.4.6). Catalysed by nucleoside-diphosphate kinase: ndk (MW046_03655).
Step 3: New starting compound: GDP => dGDP. dGDP + Thioredoxin disulfide + H2O <=> GDP + Thioredoxin (R02019, EC 1.17.4.1). Catalysed by ribonucleoside-diphosphate reductase alpha chain: MW046_07000; ribonucleoside-diphosphate reductase beta chain: MW046_07490, MW046_08235, MW046_11935, MW046_15220.
Step 4: dGDP <=> dGTP. ATP + dGDP <=> ADP + dGTP (R01857, EC 2.7.4.6). Catalysed by nucleoside-diphosphate kinase: ndk.
Step 5: New starting compound: CDP => dCDP. dCDP + Thioredoxin disulfide + H2O <=> Thioredoxin + CDP (R02024, EC 1.17.4.1). Catalysed by ribonucleoside-diphosphate reductase alpha chain: MW046_07000; ribonucleoside-diphosphate reductase beta chain: MW046_07490, MW046_08235, MW046_11935, MW046_15220.
Step 6: dCDP <=> dCTP. ATP + dCDP <=> ADP + dCTP (R02326, EC 2.7.4.6). Catalysed by nucleoside-diphosphate kinase: ndk.
Step 7: New starting compound: UDP <=> dUDP. dUDP + Thioredoxin disulfide + H2O <=> Thioredoxin + UDP (R02018, EC 1.17.4.1). Catalysed by ribonucleoside-diphosphate reductase alpha chain: MW046_07000; ribonucleoside-diphosphate reductase beta chain: MW046_07490, MW046_08235, MW046_11935, MW046_15220.
Step 8: dUDP <=> dUTP. ATP + dUDP <=> ADP + dUTP (R02331, EC 2.7.4.6). Catalysed by nucleoside-diphosphate kinase: ndk.

Reaction sequence 2:
Step 1: UDP <=> dUDP. Reaction R02018 (MW046_07000, MW046_07490, MW046_08235, MW046_11935, MW046_15220), as in step 7 of reaction sequence 1.
Step 2: dUDP <=> dUTP. Reaction R02331 (ndk), as in step 8 of reaction sequence 1.
Step 3: dUTP => dUMP. dUTP + H2O <=> dUMP + Diphosphate (R02100, EC 3.6.1.23). Catalysed by dUTP diphosphatase: MW046_06205.
Step 4: dUMP => dTMP. 5,10-Methylenetetrahydrofolate + dUMP + NADPH + H+ <=> Tetrahydrofolate + dTMP + NADP+ (R06613, EC 2.1.1.148). Catalysed by thymidylate synthase (FAD): thyX (MW046_02975).
Step 5: dTMP => dTDP. ATP + dTMP <=> ADP + dTDP (R02094, EC 2.7.4.9). Catalysed by dTMP kinase: tmk (MW046_06760).
Step 6: dTDP <=> dTTP. ATP + dTDP <=> ADP + dTTP (R02093, EC 2.7.4.6). Catalysed by nucleoside-diphosphate kinase: ndk.

Reaction sequence 3:
Step 1: UMP <=> UDP. ATP + UMP <=> ADP + UDP (R00158, EC 2.7.4.22). Catalysed by uridylate kinase: pyrH (MW046_05015).
Step 2: UDP <=> UTP. ATP + UDP <=> ADP + UTP (R00156, EC 2.7.4.6). Catalysed by nucleoside-diphosphate kinase: ndk.
Step 3: UTP => CTP. ATP + UTP + Ammonia <=> ADP + Orthophosphate + CTP (R00571, EC 6.3.4.2). Catalysed by CTP synthase: pyrG (MW046_12615). Alternatively: ATP + UTP + L-Glutamine + H2O <=> ADP + Orthophosphate + CTP + L-Glutamate (R00573, EC 6.3.4.2). Catalysed by CTP synthase: pyrG.
Step 4: CTP <=> CDP. ATP + CDP <=> ADP + CTP (R00570, EC 2.7.4.6). Catalysed by nucleoside-diphosphate kinase: ndk.

Reaction sequence 4:
Step 1: IMP => N6-(1,2-Dicarboxyethyl)-AMP. GTP + IMP + L-Aspartate <=> GDP + Orthophosphate + N6-(1,2-Dicarboxyethyl)-AMP (R01135, EC 6.3.4.4). Catalysed by adenylosuccinate synthase: MW046_05300.
Step 2: N6-(1,2-Dicarboxyethyl)-AMP => AMP. N6-(1,2-Dicarboxyethyl)-AMP <=> Fumarate + AMP (R01083, EC 4.3.2.2). Catalysed by adenylosuccinate lyase: purB (MW046_04300).
Step 3: AMP <=> ADP. ATP + AMP <=> 2 ADP (R00127, EC 2.7.4.3). Catalysed by adenylate kinase: MW046_11765; adenylate kinase: MW046_00925.
Step 4: ADP <=> ATP. ATP + NDP <=> ADP + Nucleoside triphosphate (R00331, EC 2.7.4.6). Catalysed by nucleoside-diphosphate kinase: ndk.

Reaction sequence 5 (genes listed for only part of it):
Step 1: IMP => Xanthosine 5'-phosphate. IMP + NAD+ + H2O <=> Xanthosine 5'-phosphate + NADH + H+ (R01130, EC 1.1.1.205). Catalysed by IMP dehydrogenase: guaB (MW046_01800).
Step 2: Xanthosine 5'-phosphate => GMP. ATP + Xanthosine 5'-phosphate + Ammonia <=> AMP + Diphosphate + GMP (R01230, EC 6.3.5.2). Catalysed by GMP synthase (glutamine-hydrolysing): MW046_05975, MW046_08470, guaA (MW046_12610). Alternatively: ATP + Xanthosine 5'-phosphate + L-Glutamine + H2O <=> AMP + Diphosphate + GMP + L-Glutamate (R01231, EC 6.3.5.2). Catalysed by GMP synthase (glutamine-hydrolysing): MW046_05975, MW046_08470, guaA.
Step 3: GMP <=> GDP. Reaction R00332. No gene is listed for this step.
Step 4: GDP <=> GTP. ATP + GDP <=> ADP + GTP (R00330, EC 2.7.4.6). Catalysed by nucleoside-diphosphate kinase: ndk.

Further reactions:
* IMP => Inosine. IMP + H2O <=> Inosine + Orthophosphate (R01126, EC 3.1.3.5). Catalysed by 5'/3'-nucleotidase: surE (MW046_00260).
* AMP => Adenosine. AMP + H2O <=> Adenosine + Orthophosphate (R00183, EC 3.1.3.5). Catalysed by 5'/3'-nucleotidase: surE.
* GMP => Guanosine. GMP + H2O <=> Guanosine + Orthophosphate (R01227, EC 3.1.3.5). Catalysed by 5'/3'-nucleotidase: surE.
* Guanosine <=> Guanine. Guanosine + Orthophosphate <=> Guanine + alpha-D-Ribose 1-phosphate (R02147, EC 2.4.2.15). Catalysed by guanosine phosphorylase: MW046_02680.
* Adenine <=> AMP. AMP + Diphosphate <=> Adenine + 5-Phospho-alpha-D-ribose 1-diphosphate (R00190, EC 2.4.2.7). Catalysed by adenine phosphoribosyltransferase: hpt (MW046_04690), MW046_09100.
* dGMP => Deoxyguanosine. dGMP + H2O <=> Deoxyguanosine + Orthophosphate (R01968, EC 3.1.3.5). Catalysed by 5'/3'-nucleotidase: surE.
* Uracil => UMP. UMP + Diphosphate <=> Uracil + 5-Phospho-alpha-D-ribose 1-diphosphate (R00966, EC 2.4.2.9). Catalysed by uracil phosphoribosyltransferase: upp (MW046_09725).
* UMP => Uridine. UMP + H2O <=> Uridine + Orthophosphate (R00963, EC 3.1.3.5). Catalysed by 5'/3'-nucleotidase: surE.
* Uridine => UMP. ATP + Uridine <=> ADP + UMP (R00964, EC 2.7.1.48). Catalysed by uridine kinase: udk (MW046_01785).
* Uridine => UMP. GTP + Uridine <=> GDP + UMP (R00968, EC 2.7.1.48). Catalysed by uridine kinase: udk.
* Uridine <=> Uracil. Uridine + Orthophosphate <=> Uracil + alpha-D-Ribose 1-phosphate (R01876, EC 2.4.2.3). Catalysed by uridine phosphorylase: MW046_09560.
* CMP => Cytidine. CMP + H2O <=> Cytidine + Orthophosphate (R00511, EC 3.1.3.5). Catalysed by 5'/3'-nucleotidase: surE.
* Cytidine => CMP. ATP + Cytidine <=> ADP + CMP (R00513, EC 2.7.1.48). Catalysed by uridine kinase: udk.
* CMP <=> CDP. ATP + CMP <=> ADP + CDP (R00512, EC 2.7.4.25). Catalysed by CMP/dCMP kinase: MW046_11755.
* Cytidine => CMP. GTP + Cytidine <=> GDP + CMP (R00517, EC 2.7.1.48). Catalysed by uridine kinase: udk.
* Cytidine => Uridine. Cytidine + H2O <=> Uridine + Ammonia (R01878, EC 3.5.4.5). Catalysed by cytidine deaminase: cdd (MW046_09565).
* dUMP => dUDP. ATP + dUMP <=> ADP + dUDP (R02098, EC 2.7.4.9). Catalysed by dTMP kinase: tmk.
* dUMP => Deoxyuridine. dUMP + H2O <=> Deoxyuridine + Orthophosphate (R02102, EC 3.1.3.5). Catalysed by 5'/3'-nucleotidase: surE.
* Deoxyuridine => dUMP. ATP + Deoxyuridine <=> ADP + dUMP (R02099, EC 2.7.1.21). Catalysed by thymidine kinase: MW046_14590.
* dCMP => Deoxycytidine. dCMP + H2O <=> Deoxycytidine + Orthophosphate (R01664, EC 3.1.3.5). Catalysed by 5'/3'-nucleotidase: surE.
* dCMP <=> dCDP. ATP + dCMP <=> ADP + dCDP (R01665, EC 2.7.4.25). Catalysed by CMP/dCMP kinase: MW046_11755.
* Deoxycytidine => Deoxyuridine. Deoxycytidine + H2O <=> Deoxyuridine + Ammonia (R02485, EC 3.5.4.5). Catalysed by cytidine deaminase: cdd.
* dCTP => dUTP. dCTP + H2O <=> dUTP + Ammonia (R02325, EC 3.5.4.13). Catalysed by dCTP deaminase: dcd (MW046_06105).
* dTMP => Thymidine. dTMP + H2O <=> Thymidine + Orthophosphate (R01569, EC 3.1.3.5). Catalysed by 5'/3'-nucleotidase: surE.
* Thymidine => dTMP. ATP + Thymidine <=> ADP + dTMP (R01567, EC 2.7.1.21). Catalysed by thymidine kinase: MW046_14590.
* Xanthosine 5'-phosphate => Xanthosine. Xanthosine 5'-phosphate + H2O <=> Xanthosine + Orthophosphate (R02719, EC 3.1.3.5). Catalysed by 5'/3'-nucleotidase: surE.
* XTP => Xanthosine 5'-phosphate. XTP + H2O <=> Xanthosine 5'-phosphate + Diphosphate (R02720, EC 3.6.1.66). Catalysed by XTP/dITP diphosphohydrolase: MW046_04600.
* dIDP <=> dITP. ATP + dIDP <=> ADP + dITP (R03530, EC 2.7.4.6). Catalysed by nucleoside-diphosphate kinase: ndk.
* dITP => 2'-Deoxyinosine 5'-phosphate. dITP + H2O <=> 2'-Deoxyinosine 5'-phosphate + Diphosphate (R03531, EC 3.6.1.66). Catalysed by XTP/dITP diphosphohydrolase: MW046_04600.
* 2'-Deoxyinosine 5'-phosphate => Deoxyinosine. 2'-Deoxyinosine 5'-phosphate + H2O <=> Deoxyinosine + Orthophosphate (R12958, EC 3.1.3.5). Catalysed by 5'/3'-nucleotidase: surE.
* IDP <=> ITP. ATP + IDP <=> ADP + ITP (R00722, EC 2.7.4.6). Catalysed by nucleoside-diphosphate kinase: ndk.
* dAMP <=> dADP. ATP + dAMP <=> ADP + dADP (R01547, EC 2.7.4.3). Catalysed by adenylate kinase: MW046_11765; adenylate kinase: MW046_00925.
* dAMP => Deoxyadenosine. dAMP + H2O <=> Deoxyadenosine + Orthophosphate (R02088, EC 3.1.3.5). Catalysed by 5'/3'-nucleotidase: surE.

The pathway described above: Nucleotide metabolism - Halocatena salina
KEGG pathway haad01232
Class: Pathway map

Modules complete in this genome:
* Adenine ribonucleotide biosynthesis, IMP => ADP,ATP (M00049)
* Pyrimidine ribonucleotide biosynthesis, UMP => UDP/UTP,CDP/CTP (M00052)
* Deoxyribonucleotide biosynthesis, ADP/GDP/CDP/UDP => dATP/dGTP/dCTP/dUTP (M00053)
* Pyrimidine deoxyribonucleotide biosynthesis, UDP => dTTP (M00938)
